AGORA 1.03 Streptococcus peroris ATCC 700780: Cell wall biosynthesis
Organism: Streptococcus peroris ATCC 700780
53 reactions and 24 genes.

- CMP + 2 H+ + Plasmenylethanolamine <=> 1-Alkenyl-2-acylglycerol + CDP-ethanolamine(1-) in the cytosol. R07384, encoded by g.3605.peg.1437.
- N-Acetyl-beta-D-mannosaminyl-1,4-N-acetyl-D- glucosaminyldiphosphoundecaprenol + 45 CDPglycerol <=> 45 CMP + 45 H+ + Prenol-45n teichoic acid in the cytosol. CDP-glycerol polyglycerophosphate glycerophosphotransferase, encoded by unknown gene.
- 45 D-alanine + 45 ATP + Prenol-45n teichoic acid => 45 AMP + 45 H2O + 45 Diphosphate + Prenol-45n teichoic acid-alanine substituted in the cytosol. D-alanine-polyphosphoribitol ligase, encoded by (g.3605.peg.1150 or g.3605.peg.1103) and g.3605.peg.1447 and g.3605.peg.1287 and (g.3605.peg.1260 or g.3605.peg.1179).
- Peptidoglycan polymer (n-1 subunits) + Prenol-45n teichoic acid-alanine substituted <=> glycerol teichoic acid (n=45), linked, D-ala substituted + Undecaprenyl phosphate in the cytosol. Teichoic acid D-alanine substituted export, encoded by unknown gene.
- UDP-N-acetyl-alpha-D-glucosamine(2-) + Undecaprenyl phosphate => UMP + Undecaprenyl diphospho N-acetyl-glucosamine in the cytosol. UDP-N-acetylglucosamine:undecaprenylphosphate N-acetylglucosamine -1-phosphate transferase, encoded by unknown gene.
- H2O + 30 UDP-N-acetyl-D-galactosamine(2-) + 30 UDPglucose <=> minor teichoic acid (acetylgalactosamine glucose phosphate, n=30) + 30 UDP + 30 UMP in the cytosol. Minor teichoic acid synthesis (n=30), encoded by unknown gene.
- UDP-N-acetylmuramoyl-L-alanyl-gamma-D-glutamyl-L-lysyl-D-alanyl-D-alanine + Undecaprenyl phosphate => Undecaprenyl-diphospho-N-acetylmuramoyl-L-alanyl-gamma-D-glutamyl-L-lysyl-D-alanyl-D-alanine + UMP in the cytosol. phospho-N-acetylmuramoyl-pentapeptide-transferase (gamma-glutamate) (EC 2.7.8.13), encoded by g.3605.peg.1437.
- Undecaprenyl-diphospho-N-acetylmuramoyl-L-alanyl-gamma-D-glutamyl-L-lysyl-D-alanyl-D-alanine + UDP-N-acetyl-alpha-D-glucosamine(2-) => H+ + Undecaprenyl-diphospho-N-acetylmuramoyl-(N-acetylglucosamine)-L-alanyl-gamma-D-glutamyl-L-lysyl-D-alanyl-D-alanine + UDP in the cytosol. UDP-N-acetylglucosamine-N-acetylmuramyl-(pentapeptide)pyrophosphoryl-undecaprenol N-acetylglucosamine transferase (EC 2.4.1.227), encoded by g.3605.peg.350.
- ATP + Ammonium + Undecaprenyl-diphospho-N-acetylmuramoyl-(N-acetylglucosamine)-L-alanyl-gamma-D-glutamyl-L-lysyl-D-alanyl-D-alanine => ADP + H+ + phosphate + Undecaprenyl-diphospho-N-acetylmuramoyl-(N-acetylglucosamine)-L-alanyl-D-isoglutaminyl-L-lysyl-D-alanyl-D-alanine in the cytosol. glutamine synthetase (uaaGgla) (EC 6.3.1.2, 6.3.5.-), encoded by g.3605.peg.1093.
- Undecaprenyl phosphate + UDP-N-acetylmuramoyl-L-alanyl-D-glutamyl-meso-2,6-diaminopimeloyl-D-alanyl-D-alanine => Undecaprenyl-diphospho-N-acetylmuramoyl-L-alanyl-D-glutamyl-meso-2,6-diaminopimeloyl-D-alanyl-D-alanine + UMP in the cytosol. phospho-N-acetylmuramoyl-pentapeptide-transferase (meso-2,6-diaminopimelate) (EC 2.7.8.13), encoded by g.3605.peg.1437.
- UDP-N-acetyl-alpha-D-glucosamine(2-) + Undecaprenyl-diphospho-N-acetylmuramoyl-L-alanyl-D-glutamyl-meso-2,6-diaminopimeloyl-D-alanyl-D-alanine => H+ + Undecaprenyl-diphospho-N-acetylmuramoyl-(N-acetylglucosamine)-L-ala-D-glu-meso-2,6-diaminopimeloyl-D-ala-D-ala + UDP in the cytosol. UDP-N-acetylglucosamine-N-acetylmuramyl-(pentapeptide)pyrophosphoryl-undecaprenol N-acetylglucosamine transferase (EC 2.4.1.227), encoded by g.3605.peg.350.
- ATP + Ammonium + Undecaprenyl-diphospho-N-acetylmuramoyl-(N-acetylglucosamine)-L-ala-D-glu-meso-2,6-diaminopimeloyl-D-ala-D-ala => ADP + H+ + phosphate + Undecaprenyl-diphospho-N-acetylmuramoyl-(N-acetylglucosamine)-L-alanyl-D-glutaminyl-meso-2,6-diaminopimeloyl-D-alanyl-D-alanine in the cytosol. glutamine synthetase (uaagmda) (EC 6.3.1.2), encoded by g.3605.peg.1093.
- Peptidoglycan polymer (n-1 subunits) + H+ + Undecaprenyl-diphospho-N-acetylmuramoyl-(N-acetylglucosamine)-L-ala-D-glu-meso-2,6-diaminopimeloyl-D-ala-D-ala => Peptidoglycan polymer (n subunits) + CO2 + Undecaprenyl diphosphate in the cytosol. Peptidoglycan subunit synthesis, encoded by g.3605.peg.975 or g.3605.peg.1308 or g.3605.peg.164.
- H2O + Undecaprenyl diphosphate => H+ + phosphate + Undecaprenyl phosphate in the cytosol. undecaprenyl-diphosphatase, encoded by g.3605.peg.984.
- Peptidoglycan polymer (n-1 subunits) + Prenol-45n teichoic acid-glucose substituted <=> glycerol teichoic acid (n=45), linked, glucose substituted + Undecaprenyl phosphate in the cytosol. Teichoic acid glucose substituted export, encoded by unknown gene.
- Peptidoglycan polymer (n-1 subunits) + Prenol-45n teichoic acid <=> glycerol teichoic acid (n=45), linked, unsubstituted + Undecaprenyl phosphate in the cytosol. Teichoic acid unsubstituted export, encoded by unknown gene.
- Prenol-45n teichoic acid + 45 UDPglucose <=> 45 H+ + Prenol-45n teichoic acid-glucose substituted + 45 UDP in the cytosol. Polyglycerol-phosphate alpha-glucosyltransferase, encoded by unknown gene.
- Ethanolamine => acetaldehyde + Ammonium in the cytosol. Ethanolamine ammonia-lyase (EC 4.3.1.7), encoded by g.3605.peg.1120.
- Acetyl-CoA + D-Glucosamine 1-phosphate => N-Acetyl-D-glucosamine 1-phosphate + CoA + H+ in the cytosol. glucosamine-1-phosphate N-acetyltransferase (EC 2.3.1.157, 2.3.1.4), encoded by 888746.3.peg.1542.
- ATP + Ammonium + Undecaprenyl-diphospho-N-acetylmuramoyl-(N-acetylglucosamine)-L-alanyl-D-glutamyl-L-lysyl-D-alanyl-D-alanine => ADP + H+ + phosphate + Undecaprenyl-diphospho-N-acetylmuramoyl-(N-acetylglucosamine)-L-alanyl-D-glutaminyl-L-lysyl-D-alanyl-D-alanine in the cytosol. glutamine synthetase (uaaAgld) (EC 6.3.1.2), encoded by g.3605.peg.1093.
- Glycerol 3-phosphate + fa6coa,Iso-C16:0 CoA Isohexadecanoyl-CoA <=> 1-hexadecanoyl-sn-glycerol 3-phosphate + CoA in the cytosol. Hexadecanoyl(palmitoyl)-glycerol-3-phosphate O-acyltransferase, encoded by g.3605.peg.634 and g.3605.peg.170.
- 1,2-Diisoheptadecanoyl-sn-glycerol + UDPglucose <=> H+ + Monoglucosyl-1,2 diisoheptadecanoylglycerol + UDP in the cytosol. isoheptadecanoyl-UDP-glucosyltransferase (monoglucosyl), encoded by unknown gene.
- Monoglucosyl-1,2 diisoheptadecanoylglycerol + UDPglucose <=> Diglucosyl-1,2 diisoheptadecanoylglycerol + H+ + UDP in the cytosol. isoheptadecanoyl-UDP-glucosyltransferase (diglucosyl), encoded by unknown gene.
- 24 CDPglycerol + Diglucosyl-1,2 diisoheptadecanoylglycerol <=> 24 CMP + 24 H+ + Isoheptadecanoyllipoteichoic acid (n=24), linked, unsubstituted in the cytosol. isoheptadecanoyl-lipoteichoic acid synthesis (n=24), linked, unsubstituted, encoded by unknown gene.
- Isoheptadecanoyllipoteichoic acid (n=24), linked, unsubstituted + 24 UDPglucose <=> 24 H+ + Isoheptadecanoyllipoteichoic acid (n=24), linked, glucose substituted + 24 UDP in the cytosol. Isoheptadecanoyl-lipoteichoic acid synthesis n=24 linked glucose substituted, encoded by unknown gene.
- 24 D-alanine + 24 ATP + Isoheptadecanoyllipoteichoic acid (n=24), linked, unsubstituted => 24 AMP + 24 H2O + Isoheptadecanoyllipoteichoic acid (n=24), linked, D-alanine substituted + 24 Diphosphate in the cytosol. Isoheptadecanoyl-lipoteichoic acid synthesis n=24 unlinked D-alanine substituted, encoded by g.3605.peg.1179 or g.3605.peg.1260.
- Isoheptadecanoyllipoteichoic acid (n=24), linked, unsubstituted + 24 UDP-N-acetyl-alpha-D-glucosamine(2-) <=> 24 H+ + Isoheptadecanoyllipoteichoic acid (n=24), linked, N-acetyl-D-glucosamine + 24 UDP in the cytosol. isoheptadecanoyl-lipoteichoic acid synthesis (n=24), linked, N-acetylglucosamine substituted, encoded by unknown gene.
- D-Glucosamine 1-phosphate <=> D-Glucosamine 6-phosphate in the cytosol. phosphoglucosamine mutase (EC 5.4.2.10), encoded by 888746.3.peg.1159.
- Glycerol 3-phosphate + Stearoyl-CoA (n-C18:0CoA) => 1-octadecanoyl-sn-glycerol 3-phosphate + CoA in the cytosol. Stearoyl-glycerol-3-phosphate O-acyltransferase, encoded by g.3605.peg.634 and g.3605.peg.170.
- 1,2-Diacyl-sn-glycerol (dioctadecanoyl, n-C18:0) + UDPglucose => H+ + Monoglucosyl-1,2 distearoylglycerol + UDP in the cytosol. Stearoyl-UDP-glucosyltransferase monoglucosyl, encoded by unknown gene.
- Monoglucosyl-1,2 distearoylglycerol + UDPglucose => Diglucosyl-1,2 distearoylglycerol + H+ + UDP in the cytosol. Stearoyl-UDP-glucosyltransferase diglucosyl, encoded by unknown gene.
- 24 CDPglycerol + Diglucosyl-1,2 distearoylglycerol <=> 24 CMP + 24 H+ + Stearoyllipoteichoic acid (n=24), linked, unsubstituted in the cytosol. stearoyl-lipoteichoic acid synthesis (n=24), linked, unsubstituted, encoded by unknown gene.
- Stearoyllipoteichoic acid (n=24), linked, unsubstituted + 24 UDPglucose <=> 24 H+ + Stearoyllipoteichoic acid (n=24), linked, glucose substituted + 24 UDP in the cytosol. Stearoyl-lipoteichoic acsd synthesis n=24 linked glucose substituted, encoded by unknown gene.
- 24 D-alanine + 24 ATP + Stearoyllipoteichoic acid (n=24), linked, unsubstituted => 24 AMP + 24 H2O + 24 Diphosphate + Stearoyllipoteichoic acid (n=24), linked, D-alanine substituted in the cytosol. Stearoyl-lipoteichoic acid synthesis n=24 unlinked D-alanine substituted, encoded by g.3605.peg.1179 or g.3605.peg.1260.
- Stearoyllipoteichoic acid (n=24), linked, unsubstituted + 24 UDP-N-acetyl-alpha-D-glucosamine(2-) <=> 24 H+ + Stearoyllipoteichoic acid (n=24), linked, N-acetyl-D-glucosamine + 24 UDP in the cytosol. stearoyl-lipoteichoic acid synthesis (n=24), linked, N-acetylglucosamine substituted, encoded by unknown gene.
- Glycerol 3-phosphate + Tetradecanoyl-CoA (n-C14:0CoA) <=> 1-tetradecanoyl-sn-glycerol 3-phosphate + CoA in the cytosol. Tetradecanoyl-CoA(myristoyl)-glycerol-3-phosphate O-acyltransferase, encoded by g.3605.peg.634 and g.3605.peg.170.
- dTDP-4-dehydro-6-deoxy-alpha-D-glucose(2-) => dTDP-4-dehydro-6-deoxy-L-mannose(2-) in the cytosol. DTDP-4-Dehydrorhamnose 3, 5-Epimerase (EC 5.1.3.13), encoded by g.3605.peg.1550.
- 24 CDPglycerol + Diglucosyl-1,2 dianteisoheptadecanoylglycerol <=> Anteisoheptadecanoyllipoteichoic acid (n=24), linked, unsubstituted + 24 CMP + 24 H+ in the cytosol. anteisoheptadecanoyl-lipoteichoic acid synthesis (n=24), linked, unsubstituted, encoded by unknown gene.
- Anteisoheptadecanoyllipoteichoic acid (n=24), linked, unsubstituted + 24 UDPglucose <=> Anteisoheptadecanoyllipoteichoic acid (n=24), linked, glucose substituted + 24 H+ + 24 UDP in the cytosol. Anteisoheptadecanoyl-lipoteichoic acid synthesis n=24 linked glucose substituted, encoded by unknown gene.
- Anteisoheptadecanoyllipoteichoic acid (n=24), linked, unsubstituted + 24 D-alanine + 24 ATP => Anteisoheptadecanoyllipoteichoic acid (n=24), linked, D-alanine substituted + 24 AMP + 24 H2O + 24 Diphosphate in the cytosol. Anteisoheptadecanoyl-lipoteichoic acid synthesis n=24 unlinked D-alanine substituted, encoded by g.3605.peg.1260 or g.3605.peg.1179.
- Anteisoheptadecanoyllipoteichoic acid (n=24), linked, unsubstituted + 24 UDP-N-acetyl-alpha-D-glucosamine(2-) <=> Anteisoheptadecanoyllipoteichoic acid (n=24), linked, N-acetyl-D-glucosamine + 24 H+ + 24 UDP in the cytosol. anteisoheptadecanoyl-lipoteichoic acid synthesis (n=24), linked, N-acetylglucosamine substituted, encoded by unknown gene.
- 24 D-alanine + 24 ATP + Myristoyllipoteichoic acid (n=24), linked, unsubstituted => 24 AMP + 24 H2O + Myristoyllipoteichoic acid (n=24), linked, D-alanine substituted + 24 Diphosphate in the cytosol. Myristoyl-lipoteichoic acid synthesis n=24 unlinked D-alanine substituted, encoded by g.3605.peg.1260 or g.3605.peg.1179.
- 24 D-alanine + 24 ATP + Palmitoyllipoteichoic acid (n=24), linked, unsubstituted => 24 AMP + 24 H2O + Palmitoyllipoteichoic acid (n=24), linked, D-alanine substituted + 24 Diphosphate in the cytosol. Palmitoyl-lipoteichoic acid synthesis n=24 unlinked D-alanine substituted, encoded by g.3605.peg.1179 or g.3605.peg.1260.
- Anteisopentadecanoyllipoteichoic acid (n=24), linked, unsubstituted + 24 D-alanine + 24 ATP => Anteisopentadecanoyllipoteichoic acid (n=24), linked, D-alanine substituted + 24 AMP + 24 H2O + 24 Diphosphate in the cytosol. Anteisopentadecanoyl-lipoteichoic acid synthesis n=24 unlinked D-alanine substituted, encoded by g.3605.peg.1260 or g.3605.peg.1179.
- 24 D-alanine + 24 ATP + Isotetradecanoyllipoteichoic acid (n=24), linked, unsubstituted => 24 AMP + 24 H2O + Isotetradecanoyllipoteichoic acid (n=24), linked, D-alanine substituted + 24 Diphosphate in the cytosol. Isotetradecanoyl-lipoteichoic acid synthesis n=24 unlinked D-alanine substituted, encoded by g.3605.peg.1260 or g.3605.peg.1179.
- 24 D-alanine + 24 ATP + Isopentadecanoyllipoteichoic acid (n=24), linked, unsubstituted => 24 AMP + 24 H2O + Isopentadecanoyllipoteichoic acid (n=24), linked, D-alanine substituted + 24 Diphosphate in the cytosol. Isopentadecanoyl-lipoteichoic acid synthesis n=24 unlinked D-alanine substituted, encoded by g.3605.peg.1260 or g.3605.peg.1179.
- 24 D-alanine + 24 ATP + Isohexadecanoyllipoteichoic acid (n=24), linked, unsubstituted => 24 AMP + 24 H2O + Isohexadecanoyllipoteichoic acid (n=24), linked, D-alanine substituted + 24 Diphosphate in the cytosol. Isohexadecanoyl-lipoteichoic acid synthesis n=24 unlinked D-alanine substituted, encoded by g.3605.peg.1260 or g.3605.peg.1179.
- H+ + NADPH + UDP-N-acetyl-3-O-(1-carboxyvinyl)-D-glucosamine => NADP+ + UDP-N-acetylmuramate in the cytosol. UDP-N-acetylenolpyruvoylglucosamine reductase (EC 1.3.1.98), encoded by g.3605.peg.818.
- L-alanine + ATP + UDP-N-acetylmuramate => ADP + H+ + phosphate + UDP-N-acetylmuramoyl-L-alanine in the cytosol. UDP-N-acetylmuramoyl-L-alanine synthetase (EC 6.3.2.8), encoded by g.3605.peg.915.
- ATP + D-Glutamate + UDP-N-acetylmuramoyl-L-alanine => ADP + H+ + phosphate + UDP-N-acetylmuramoyl-L-alanyl-D-glutamate in the cytosol. UDP-N-acetylmuramoyl-L-alanyl-D-glutamate synthetase (EC 6.3.2.9), encoded by g.3605.peg.934.
- meso-2,6-Diaminoheptanedioate + ATP + UDP-N-acetylmuramoyl-L-alanyl-D-glutamate => ADP + H+ + phosphate + UDP-N-acetylmuramoyl-L-alanyl-D-gamma-glutamyl-meso-2,6-diaminopimelate in the cytosol. UDP-N-acetylmuramoyl-L-alanyl-D-glutamyl-meso-2,6-diaminopimelate synthetase (EC 6.3.2.13), encoded by unknown gene.
- D-Alanyl-D-alanine + ATP + UDP-N-acetylmuramoyl-L-alanyl-D-gamma-glutamyl-meso-2,6-diaminopimelate => ADP + H+ + phosphate + UDP-N-acetylmuramoyl-L-alanyl-D-glutamyl-meso-2,6-diaminopimeloyl-D-alanyl-D-alanine in the cytosol. UDP-N-acetylmuramoyl-L-alanyl-D-glutamyl-meso-2,6-diaminopimeloyl-D-alanyl-D-alanine synthetase (EC 6.3.2.10), encoded by g.3605.peg.1008.
- Farnesyl diphosphate + 8 Isopentenyl diphosphate => 8 Diphosphate + Undecaprenyl diphosphate in the cytosol. Undecaprenyl diphosphate synthase (EC 2.5.1, 2.5.1.31, 2.5.1.), encoded by g.3605.peg.1526.

Genes: g.3605.peg.1150, g.3605.peg.1103, g.3605.peg.1447, g.3605.peg.1287, g.3605.peg.1260, g.3605.peg.1179, g.3605.peg.1437, g.3605.peg.1120, 888746.3.peg.1542, g.3605.peg.1093, g.3605.peg.634, g.3605.peg.170, g.3605.peg.975, g.3605.peg.1308, g.3605.peg.164, 888746.3.peg.1159, g.3605.peg.1550, g.3605.peg.350, g.3605.peg.934, g.3605.peg.915, g.3605.peg.818, g.3605.peg.984, g.3605.peg.1526, g.3605.peg.1008